AGORA2 Escherichia coli E482: Miscellaneous
Organism: Escherichia coli E482
16 reactions and 29 genes.

1. ADP:alpha-D-aldose-1-phosphate adenylyltransferase (AAPAT)
   ADP + beta-L-Aldose 1-phosphate ⇌ ADP-aldose + phosphate  (cytosol)
   Genes: WP_001090349.1

2. Amide hydrolase (AMDH)
   Amide + H2O ⇌ R total + Ammonium  (cytosol)
   Genes: ERDG_RS00855 or WP_001298964.1

3. cyclic 2,3-diphosphoglycerate synthase (CSDPGS)
   2,3-bisphosphonato-D-glycerate(5-) + ATP + H+ ⇌ ADP + Cyclic 2,3-bisphospho-D-glycerate + phosphate  (cytosol)
   Genes: WP_001219242.1 or ERDG_RS12525

4. D-Glyceraldehyde 3-phosphate phosphatase (GLYALDPP)
   L-arginine + Glyceraldehyde 3-phosphate ⇌ H+ + L-N2-(2-Carboxyethyl)arginine + phosphate  (cytosol)
   Genes: WP_000357259.1 or ERDG_RS14710

5. Carboxylic Acid Dissociation (H2CO3D), EC 4.2.1.1
   CO2 + H2O ⇌ H+ + Bicarbonate  (cytosol)
   Genes: ERDG_RS05090 or WP_000658652.1 or WP_000651599.1 or ERDG_RS21230

6. Peptidylproline Cis-Trans-Isomerase (HMR_9492), EC 5.2.1.8
   Peptidylproline-(Omega=0) ⇌ Peptidylproline-(Omega=180)  (cytosol)
   Genes: WP_000861334.1

7. Aminoacyl-tRNA Aminoacylhydrolase (HMR_9522), EC 3.1.1.29
   N-Substituted-Aminoacyl-tRNA + H2O → N-Substituted-Amino-Acid + tRNA  (cytosol)
   Genes: ERDG_RS00510

8. S-Adenosyl-L-Methionine:2- (3-Carboxy-3-Aminopropyl)-L-Histidine Methyltransferase (HMR_9549), EC 2.1.1.98
   Peptide-2-[3-Carboxy-3-(Methylammonio)Propyl]-L-Histidine + S-Adenosyl-L-homocysteine + H+ ⇌ Peptide-2-(3-Carboxy-3-Aminopropyl)-L-Histidine + S-Adenosyl-L-methionine  (cytosol)
   Genes: WP_000068701.1

9. alcohol:NAD+ oxidoreductase (OHNADOR)
   2-Hydroxymethylnaphthalene + NAD+ ⇌ 2-Naphthaldehyde + H+ + NADH  (cytosol)
   Genes: ERDG_RS25900 or ERDG_RS21290 or ERDG_RS15695 or WP_001058802.1 or ERDG_RS05690 or WP_000855625.1 or ERDG_RS03530 or ERDG_RS16915

10. alcohol:NAD+ oxidoreductase (OHOR)
   1-Hydroxymethylnaphthalene + NAD+ ⇌ 1-Naphthaldehyde + H+ + NADH  (cytosol)
   Genes: ERDG_RS16915 or ERDG_RS03530 or WP_000855625.1 or WP_001058802.1 or ERDG_RS05690 or ERDG_RS15695 or ERDG_RS21290 or ERDG_RS25900

11. Orthophosphoric-monoester phosphohydrolase (alkaline optimum) (OPMEPH)
   H2O + Phosphate monoester ⇌ H+ + alcohol + phosphate  (cytosol)
   Genes: WP_000985541.1

12. NAD+:peptide-diphthamide N-(ADP-D-ribosyl)transferase (PDT)
   NAD+ + Peptide diphthamide ⇌ H+ + Nicotinamide + Peptide N-(ADP-D-ribosyl)diphthamide  (cytosol)
   Genes: ERDG_RS04385 or WP_000477828.1

13. primary_alcohol:NAD+ oxidoreductase (POHNADOR)
   Primary alcohol + NAD+ ⇌ Aldehyde + H+ + NADH  (cytosol)
   Genes: ERDG_RS03530 or ERDG_RS16915 or ERDG_RS21290 or ERDG_RS25900 or WP_000855625.1 or ERDG_RS15695 or WP_001058802.1 or ERDG_RS05690

14. [Acetyl-CoA carboxylase] phosphate phosphohydrolase (PPH)
   [Acetyl-CoA carboxylase] phosphate + H2O ⇌ [Acetyl-CoA carboxylase] + H+ + phosphate  (cytosol)
   Genes: WP_000057871.1 or WP_000460414.1

15. Peroxidase (Multiple Substrates) (PRDX), EC 1.11.1.21, 1.11.1.6, 1.11.1.7
   Hydrogen peroxide + methanol → formaldehyde + 2 H2O  (cytosol)
   Genes: (ERDG_RS00920 or ERDG_RS07700) or ERDG_RS00920

16. Secondary_alcohol:NAD+ oxidoreductase (SOHOR)
   Secondary alcohol + NAD+ ⇌ H+ + Ketone + NADH  (cytosol)
   Genes: ERDG_RS03530 or ERDG_RS16915 or ERDG_RS21290 or ERDG_RS25900 or WP_000855625.1 or WP_001058802.1 or ERDG_RS05690 or ERDG_RS15695